One subsystem of filtered-Reactions.tbl (DriesClose/Validation-PaRMMoSaHN), a genome-scale metabolic model of an organism or community that the file does not name: 5 reactions and 1 gene.

reaction | equation | compartment | EC | gene rule | PMID
acyl-CoA oxidase (octadecanoyl-CoA), peroxisomal | H+ + O2 + strcoa -> H2O2 + (2E)-Octadecenoyl-CoA | cytosol | 1.3.3.6 | BPNJPA_01080 | -
acyl-CoA oxidase (hexadecanoyl-CoA), peroxisomal | O2 + Palmitoyl-CoA -> H2O2 + (2E)-Hexadecenoyl-CoA | cytosol | 1.3.3.6 | BPNJPA_01080 | -
acyl-CoA oxidase | O2 + Myristoyl-CoA -> H2O2 + (2E)-Tetradecenoyl-CoA | cytosol | 1.3.3.6 | BPNJPA_01080 | -
acyl-CoA oxidase (dodecanoyl-CoA), peroxisomal | O2 + Lauroyl-CoA -> H2O2 + (2E)-Dodecenoyl-CoA | cytosol | 1.3.3.6 | BPNJPA_01080 | -
acyl-CoA oxidase (decanoyl-CoA), peroxisomal | O2 + Decanoyl-CoA -> H2O2 + (2E)-Decenoyl-CoA | cytosol | 1.3.3.6 | BPNJPA_01080 | -

Subsystem: fatty acid beta-oxidation V (unsaturated, odd number, di-isomerase-dependent)